A KEGG organism pathway
Organism: Enterobacter cloacae GGT036 (Prokaryotes > Bacteria > Enterobacteria > Enterobacter)
The steps and any description are KEGG's general ones. This genome's genes are matched to them by orthology.

[Reaction sequence 1]
1) 5-Phospho-alpha-D-ribose 1-diphosphate + L-Glutamine => 5-Phosphoribosylamine. 5-Phosphoribosylamine + Diphosphate + L-Glutamate <=> L-Glutamine + 5-Phospho-alpha-D-ribose 1-diphosphate + H2O (R01072, EC 2.4.2.14). Catalysed by amidophosphoribosyltransferase: EC036_31480.
2) 5-Phosphoribosylamine => 5'-Phosphoribosylglycinamide. ATP + 5-Phosphoribosylamine + Glycine <=> ADP + Orthophosphate + 5'-Phosphoribosylglycinamide (R04144, EC 6.3.4.13). Catalysed by phosphoribosylamine---glycine ligase: EC036_02520.
3) 5'-Phosphoribosylglycinamide => 5'-Phosphoribosyl-N-formylglycinamide. 10-Formyltetrahydrofolate + 5'-Phosphoribosylglycinamide <=> Tetrahydrofolate + 5'-Phosphoribosyl-N-formylglycinamide (R04325, EC 2.1.2.2). Catalysed by phosphoribosylglycinamide formyltransferase 1: EC036_32500. Alternatively: Formate + ATP + 5'-Phosphoribosylglycinamide <=> ADP + Orthophosphate + 5'-Phosphoribosyl-N-formylglycinamide (R06974, EC 6.3.1.21). Catalysed by phosphoribosylglycinamide formyltransferase 2: EC036_26870.
4) 5'-Phosphoribosyl-N-formylglycinamide => 2-(Formamido)-N1-(5'-phosphoribosyl)acetamidine. ATP + 5'-Phosphoribosyl-N-formylglycinamide + L-Glutamine + H2O <=> ADP + Orthophosphate + 2-(Formamido)-N1-(5'-phosphoribosyl)acetamidine + L-Glutamate (R04463, EC 6.3.5.3). Catalysed by phosphoribosylformylglycinamidine synthase: EC036_33200.
5) 2-(Formamido)-N1-(5'-phosphoribosyl)acetamidine => Aminoimidazole ribotide. ATP + 2-(Formamido)-N1-(5'-phosphoribosyl)acetamidine <=> ADP + Orthophosphate + Aminoimidazole ribotide (R04208, EC 6.3.3.1). Catalysed by phosphoribosylformylglycinamidine cyclo-ligase: EC036_32490.
6) Aminoimidazole ribotide => 5-Carboxyamino-1-(5-phospho-D-ribosyl)imidazole. ATP + Aminoimidazole ribotide + HCO3- <=> ADP + Orthophosphate + 5-Carboxyamino-1-(5-phospho-D-ribosyl)imidazole (R07404, EC 6.3.4.18). Catalysed by 5-(carboxyamino)imidazole ribonucleotide synthase: EC036_10710.
7) 5-Carboxyamino-1-(5-phospho-D-ribosyl)imidazole <=> 1-(5-Phospho-D-ribosyl)-5-amino-4-imidazolecarboxylate (R07405, EC 5.4.99.18). Catalysed by 5-(carboxyamino)imidazole ribonucleotide mutase: EC036_10720.
8) 1-(5-Phospho-D-ribosyl)-5-amino-4-imidazolecarboxylate <=> 1-(5'-Phosphoribosyl)-5-amino-4-(N-succinocarboxamide)-imidazole. ATP + 1-(5-Phospho-D-ribosyl)-5-amino-4-imidazolecarboxylate + L-Aspartate <=> ADP + Orthophosphate + 1-(5'-Phosphoribosyl)-5-amino-4-(N-succinocarboxamide)-imidazole (R04591, EC 6.3.2.6). Catalysed by phosphoribosylaminoimidazole-succinocarboxamide synthase: EC036_32320.
9) 1-(5'-Phosphoribosyl)-5-amino-4-(N-succinocarboxamide)-imidazole <=> 1-(5'-Phosphoribosyl)-5-amino-4-imidazolecarboxamide. 1-(5'-Phosphoribosyl)-5-amino-4-(N-succinocarboxamide)-imidazole <=> Fumarate + 1-(5'-Phosphoribosyl)-5-amino-4-imidazolecarboxamide (R04559, EC 4.3.2.2). Catalysed by adenylosuccinate lyase: EC036_16890.
10) 1-(5'-Phosphoribosyl)-5-amino-4-imidazolecarboxamide => 1-(5'-Phosphoribosyl)-5-formamido-4-imidazolecarboxamide. 10-Formyltetrahydrofolate + 1-(5'-Phosphoribosyl)-5-amino-4-imidazolecarboxamide <=> Tetrahydrofolate + 1-(5'-Phosphoribosyl)-5-formamido-4-imidazolecarboxamide (R04560, EC 2.1.2.3). Catalysed by phosphoribosylaminoimidazolecarboxamide formyltransferase / IMP cyclohydrolase: EC036_02530.
11) 1-(5'-Phosphoribosyl)-5-formamido-4-imidazolecarboxamide <=> IMP. IMP + H2O <=> 1-(5'-Phosphoribosyl)-5-formamido-4-imidazolecarboxamide (R01127, EC 3.5.4.10). Catalysed by phosphoribosylaminoimidazolecarboxamide formyltransferase / IMP cyclohydrolase: EC036_02530.

[Reaction sequence 2]
1) IMP => Xanthosine 5'-phosphate. IMP + NAD+ + H2O <=> Xanthosine 5'-phosphate + NADH + H+ (R01130, EC 1.1.1.205). Catalysed by IMP dehydrogenase: EC036_32710.
2) Xanthosine 5'-phosphate => GMP. ATP + Xanthosine 5'-phosphate + Ammonia <=> AMP + Diphosphate + GMP (R01230, EC 6.3.5.2). Catalysed by GMP synthase (glutamine-hydrolysing): EC036_32700. Alternatively: ATP + Xanthosine 5'-phosphate + L-Glutamine + H2O <=> AMP + Diphosphate + GMP + L-Glutamate (R01231, EC 6.3.5.2). Catalysed by GMP synthase (glutamine-hydrolysing): EC036_32700.
3) GMP <=> GDP. ATP + GMP <=> ADP + GDP (R00332, EC 2.7.4.8). Catalysed by guanylate kinase: EC036_01130.
4) GDP <=> GTP. ATP + GDP <=> ADP + GTP (R00330, EC 2.7.4.6). Catalysed by nucleoside-diphosphate kinase: EC036_32860.

[Reaction sequence 3]
1) IMP => N6-(1,2-Dicarboxyethyl)-AMP. GTP + IMP + L-Aspartate <=> GDP + Orthophosphate + N6-(1,2-Dicarboxyethyl)-AMP (R01135, EC 6.3.4.4). Catalysed by adenylosuccinate synthase: EC036_04000.
2) N6-(1,2-Dicarboxyethyl)-AMP => AMP. N6-(1,2-Dicarboxyethyl)-AMP <=> Fumarate + AMP (R01083, EC 4.3.2.2). Catalysed by adenylosuccinate lyase: EC036_16890.
3) AMP <=> ADP. ATP + AMP <=> 2 ADP (R00127, EC 2.7.4.3). Catalysed by adenylate kinase: EC036_10500.
4) ADP <=> ATP. ATP + NDP <=> ADP + Nucleoside triphosphate (R00331, EC 2.7.4.6). Catalysed by nucleoside-diphosphate kinase: EC036_32860.

[Reaction sequence 4]
1) ADP => dADP. dADP + Thioredoxin disulfide + H2O <=> Thioredoxin + ADP (R02017, EC 1.17.4.1). Catalysed by ribonucleoside-diphosphate reductase alpha chain: EC036_30820, EC036_34380; ribonucleoside-diphosphate reductase beta chain: EC036_30830, EC036_34390.
2) dADP <=> dATP. ATP + dADP <=> ADP + dATP (R01137, EC 2.7.4.6). Catalysed by nucleoside-diphosphate kinase: EC036_32860.
3) New starting compound: GDP => dGDP. dGDP + Thioredoxin disulfide + H2O <=> GDP + Thioredoxin (R02019, EC 1.17.4.1). Catalysed by ribonucleoside-diphosphate reductase alpha chain: EC036_30820, EC036_34380; ribonucleoside-diphosphate reductase beta chain: EC036_30830, EC036_34390.
4) dGDP <=> dGTP. ATP + dGDP <=> ADP + dGTP (R01857, EC 2.7.4.6). Catalysed by nucleoside-diphosphate kinase: EC036_32860.
5) New starting compound: CDP => dCDP. dCDP + Thioredoxin disulfide + H2O <=> Thioredoxin + CDP (R02024, EC 1.17.4.1). Catalysed by ribonucleoside-diphosphate reductase alpha chain: EC036_30820, EC036_34380; ribonucleoside-diphosphate reductase beta chain: EC036_30830, EC036_34390.
6) dCDP => dCTP. ATP + dCDP <=> ADP + dCTP (R02326, EC 2.7.4.6). Catalysed by nucleoside-diphosphate kinase: EC036_32860.
7) New starting compound: UDP => dUDP. dUDP + Thioredoxin disulfide + H2O <=> Thioredoxin + UDP (R02018, EC 1.17.4.1). Catalysed by ribonucleoside-diphosphate reductase alpha chain: EC036_30820, EC036_34380; ribonucleoside-diphosphate reductase beta chain: EC036_30830, EC036_34390.
8) dUDP => dUTP. ATP + dUDP <=> ADP + dUTP (R02331, EC 2.7.4.6). Catalysed by nucleoside-diphosphate kinase: EC036_32860.

[Reaction sequence 5 (genes listed for only part of it)]
1) Xanthine => Urate. Reaction R02103 or R02107. No gene is listed for this step.
2) Urate => 5-Hydroxyisourate. Urate + NADH + H+ + Oxygen <=> 5-Hydroxyisourate + NAD+ + H2O (R09514, EC 1.14.13.113). Catalysed by FAD-dependent urate hydroxylase: EC036_15290.
3) 5-Hydroxyisourate => 5-Hydroxy-2-oxo-4-ureido-2,5-dihydro-1H-imidazole-5-carboxylate. 5-Hydroxyisourate + H2O <=> 5-Hydroxy-2-oxo-4-ureido-2,5-dihydro-1H-imidazole-5-carboxylate (R06601, EC 3.5.2.17). Catalysed by 5-hydroxyisourate hydrolase: EC036_00850, EC036_15310.
4) 5-Hydroxy-2-oxo-4-ureido-2,5-dihydro-1H-imidazole-5-carboxylate => (S)-Allantoin. 5-Hydroxy-2-oxo-4-ureido-2,5-dihydro-1H-imidazole-5-carboxylate <=> (S)-Allantoin + CO2 (R06604, EC 4.1.1.97). Catalysed by 2-oxo-4-hydroxy-4-carboxy-5-ureidoimidazoline decarboxylase: EC036_15300.
5) (S)-Allantoin <=> Allantoate. (S)-Allantoin + H2O <=> Allantoate (R02425, EC 3.5.2.5). Catalysed by allantoinase: EC036_15360.
6) Allantoate <=> Urea. Reaction R02422. No gene is listed for this step.

[Reaction sequence 6 (genes listed for only part of it)]
1) AMP => IMP. Reaction R00181. No gene is listed for this step.
2) IMP => Inosine. IMP + H2O <=> Inosine + Orthophosphate (R01126, EC 3.1.3.5, 3.1.3.-). Catalysed by 5'-nucleotidase: EC036_12220; 5'/3'-nucleotidase: EC036_35140; 5'-nucleotidase / UDP-sugar diphosphatase: EC036_10550; GMP/IMP 5'-nucleotidase: EC036_41310.
3) From the substrate of step 1: AMP => Adenosine. AMP + H2O <=> Adenosine + Orthophosphate (R00183, EC 3.1.3.5). Catalysed by 5'-nucleotidase: EC036_12220; 5'/3'-nucleotidase: EC036_35140; 5'-nucleotidase / UDP-sugar diphosphatase: EC036_10550.
4) Adenosine => Inosine. Adenosine + H2O <=> Inosine + Ammonia (R01560, EC 3.5.4.4). Catalysed by adenosine deaminase: EC036_18850; purine-nucleoside/S-methyl-5'-thioadenosine phosphorylase / adenosine deaminase: EC036_33510.
5) Inosine <=> Hypoxanthine. Inosine + Orthophosphate <=> Hypoxanthine + alpha-D-Ribose 1-phosphate (R01863, EC 2.4.2.1). Catalysed by purine-nucleoside phosphorylase: EC036_06290; purine-nucleoside/S-methyl-5'-thioadenosine phosphorylase / adenosine deaminase: EC036_33510; purine/pyrimidine-nucleoside phosphorylase: EC036_09540.
6) Hypoxanthine => Xanthine. Reaction R01768 or R01769. No gene is listed for this step.
7) Xanthine => Urate. Reaction R02103 or R02107. No gene is listed for this step.

[Reaction sequence 7 (genes listed for only part of it)]
1) GMP => Guanosine. GMP + H2O <=> Guanosine + Orthophosphate (R01227, EC 3.1.3.5, 3.1.3.-). Catalysed by 5'-nucleotidase: EC036_12220; 5'/3'-nucleotidase: EC036_35140; 5'-nucleotidase / UDP-sugar diphosphatase: EC036_10550; GMP/IMP 5'-nucleotidase: EC036_41310.
2) Guanosine <=> Guanine. Guanosine + Orthophosphate <=> Guanine + alpha-D-Ribose 1-phosphate (R02147, EC 2.4.2.1). Catalysed by purine-nucleoside phosphorylase: EC036_06290; purine-nucleoside/S-methyl-5'-thioadenosine phosphorylase / adenosine deaminase: EC036_33510; purine/pyrimidine-nucleoside phosphorylase: EC036_09540.
3) Guanine => Xanthine. Guanine + H2O <=> Xanthine + Ammonia (R01676, EC 3.5.4.3). Catalysed by guanine deaminase: EC036_15320.
4) Xanthine => Urate. Reaction R02103 or R02107. No gene is listed for this step.

[Further reactions]
D-Ribose 5-phosphate => 5-Phospho-alpha-D-ribose 1-diphosphate. ATP + D-Ribose 5-phosphate <=> AMP + 5-Phospho-alpha-D-ribose 1-diphosphate (R01049, EC 2.7.6.1). Catalysed by ribose-phosphate pyrophosphokinase: EC036_25810.
1-(5'-Phosphoribosyl)-5-amino-4-imidazolecarboxamide <=> 5-Amino-4-imidazolecarboxyamide. 1-(5'-Phosphoribosyl)-5-amino-4-imidazolecarboxamide + Diphosphate <=> 5-Amino-4-imidazolecarboxyamide + 5-Phospho-alpha-D-ribose 1-diphosphate (R04378, EC 2.4.2.7). Catalysed by adenine phosphoribosyltransferase: EC036_10450.
AMP => Adenine. AMP + H2O <=> Adenine + D-Ribose 5-phosphate (R00182, EC 3.2.2.4). Catalysed by AMP nucleosidase: EC036_28950; pyrimidine/purine-5'-nucleotide nucleosidase: EC036_35490.
Adenine => Hypoxanthine. Adenine + H2O <=> Hypoxanthine + Ammonia (R01244, EC 3.5.4.2). Catalysed by adenine deaminase: EC036_29910.
Hypoxanthine => IMP. IMP + Diphosphate <=> Hypoxanthine + 5-Phospho-alpha-D-ribose 1-diphosphate (R01132, EC 2.4.2.8). Catalysed by hypoxanthine phosphoribosyltransferase: EC036_07570.
Adenine <=> Deoxyadenosine. Deoxyadenosine + Orthophosphate <=> Adenine + 2-Deoxy-D-ribose 1-phosphate (R02557, EC 2.4.2.1). Catalysed by purine-nucleoside phosphorylase: EC036_06290.
dAMP <=> dADP. ATP + dAMP <=> ADP + dADP (R01547, EC 2.7.4.3). Catalysed by adenylate kinase: EC036_10500.
dAMP <=> Deoxyadenosine. dAMP + H2O <=> Deoxyadenosine + Orthophosphate (R02088, EC 3.1.3.5, 3.1.3.89). Catalysed by 5'-nucleotidase: EC036_12220; 5'/3'-nucleotidase: EC036_35140; 5'-deoxynucleotidase: EC036_31220; 5'-nucleotidase / UDP-sugar diphosphatase: EC036_10550.
Deoxyadenosine => Deoxyinosine. Deoxyadenosine + H2O <=> Deoxyinosine + Ammonia (R02556, EC 3.5.4.4). Catalysed by adenosine deaminase: EC036_18850.
Deoxyinosine <=> Hypoxanthine. Deoxyinosine + Orthophosphate <=> Hypoxanthine + 2-Deoxy-D-ribose 1-phosphate (R02748, EC 2.4.2.1). Catalysed by purine-nucleoside phosphorylase: EC036_06290.
AMP <=> Adenine. AMP + Diphosphate <=> Adenine + 5-Phospho-alpha-D-ribose 1-diphosphate (R00190, EC 2.4.2.7). Catalysed by adenine phosphoribosyltransferase: EC036_10450.
Inosine <=> IMP. ATP + Inosine <=> ADP + IMP (R01131, EC 2.7.1.73). Catalysed by inosine kinase: EC036_10520.
Adenosine <=> Adenine. Adenosine + Orthophosphate <=> Adenine + alpha-D-Ribose 1-phosphate (R01561, EC 2.4.2.1). Catalysed by purine-nucleoside phosphorylase: EC036_06290; purine-nucleoside/S-methyl-5'-thioadenosine phosphorylase / adenosine deaminase: EC036_33510; purine/pyrimidine-nucleoside phosphorylase: EC036_09540.
Xanthine => Xanthosine 5'-phosphate. Xanthosine 5'-phosphate + Diphosphate <=> Xanthine + 5-Phospho-alpha-D-ribose 1-diphosphate (R02142, EC 2.4.2.22, 2.4.2.8). Catalysed by hypoxanthine phosphoribosyltransferase: EC036_07570; xanthine phosphoribosyltransferase: EC036_08680.
Xanthosine 5'-phosphate => Xanthosine. Xanthosine 5'-phosphate + H2O <=> Xanthosine + Orthophosphate (R02719, EC 3.1.3.5). Catalysed by 5'-nucleotidase: EC036_12220; 5'/3'-nucleotidase: EC036_35140; 5'-nucleotidase / UDP-sugar diphosphatase: EC036_10550.
Xanthosine <=> Xanthine. Xanthosine + Orthophosphate <=> Xanthine + alpha-D-Ribose 1-phosphate (R02297, EC 2.4.2.1). Catalysed by purine-nucleoside phosphorylase: EC036_06290; purine/pyrimidine-nucleoside phosphorylase: EC036_09540.
(S)-Allantoin <=> (R)(-)-Allantoin (R03925, EC 5.1.99.3). Catalysed by allantoin racemase: EC036_15350.
Allantoate => (S)-Ureidoglycine. Allantoate + H2O <=> (S)-Ureidoglycine + Ammonia + CO2 (R02423, EC 3.5.3.9). Catalysed by allantoate deiminase: EC036_15470.
Urea => HCO3- + Ammonia. Urea + 2 H2O <=> HCO3- + 2 Ammonia (R13420, EC 3.5.1.5). Catalysed by urease subunit alpha: EC036_37850; urease subunit beta: EC036_37840; urease subunit gamma: EC036_37830.
Oxalureate => Oxamate + Carbamoyl phosphate. Carbamoyl phosphate + Oxamate <=> Orthophosphate + Oxalureate (R02937, EC 2.1.3.5). Catalysed by oxamate carbamoyltransferase: EC036_15380.
Carbamoyl phosphate => HCO3- + Ammonia. ATP + Ammonia + HCO3- <=> ADP + Carbamoyl phosphate + H2O (R00150, EC 2.7.2.2). Catalysed by carbamate kinase: EC036_04940, EC036_34220.
Oxamate => Oxalate + Ammonia. Oxamate + H2O <=> Oxalate + Ammonia (R11617, EC 3.5.1.126). Catalysed by oxamate amidohydrolase: EC036_15400.
(S)-Ureidoglycine => Glycine + Oxalureate. (S)-Ureidoglycine + Glyoxylate <=> Glycine + Oxalureate (R10908, EC 2.6.1.112). Catalysed by (S)-ureidoglycine---glyoxylate transaminase: EC036_15460.
P1,P4-Bis(5'-adenosyl)tetraphosphate => ADP. P1,P4-Bis(5'-adenosyl)tetraphosphate + H2O <=> 2 ADP (R00125, EC 3.6.1.41). Catalysed by bis(5'-nucleosyl)-tetraphosphatase (symmetrical): EC036_06770.
ATP => AMP. ATP + H2O <=> AMP + Diphosphate (R00087, EC 3.6.1.9). Catalysed by nucleoside triphosphate diphosphatase: EC036_35360.
ATP => 3',5'-Cyclic AMP. ATP <=> 3',5'-Cyclic AMP + Diphosphate (R00089, EC 4.6.1.1). Catalysed by adenylate cyclase, class 1: EC036_42900.
3',5'-Cyclic AMP => AMP. 3',5'-Cyclic AMP + H2O <=> AMP (R00191, EC 3.1.4.53). Catalysed by 3',5'-cyclic-AMP phosphodiesterase: EC036_37550.
ATP => dATP. ATP + Formate <=> dATP + CO2 + H2O (R11634, EC 1.1.98.6). Catalysed by ribonucleoside-triphosphate reductase (formate): EC036_04810.
GMP => IMP. IMP + Ammonia + NADP+ <=> GMP + NADPH + H+ (R01134, EC 1.7.1.7). Catalysed by GMP reductase: EC036_07320.
GMP <=> Guanosine. ATP + Guanosine <=> ADP + GMP (R01228, EC 2.7.1.73). Catalysed by inosine kinase: EC036_10520.
Guanine => GMP. GMP + Diphosphate <=> Guanine + 5-Phospho-alpha-D-ribose 1-diphosphate (R01229, EC 2.4.2.22, 2.4.2.8). Catalysed by hypoxanthine phosphoribosyltransferase: EC036_07570; xanthine phosphoribosyltransferase: EC036_08680.
dGTP => dGMP. dGTP + H2O <=> dGMP + Diphosphate (R01855, EC 3.6.1.-). Catalysed by XTP/dITP diphosphohydrolase: EC036_36780.
dGMP <=> Deoxyguanosine. dGMP + H2O <=> Deoxyguanosine + Orthophosphate (R01968, EC 3.1.3.5, 3.1.3.89). Catalysed by 5'-nucleotidase: EC036_12220; 5'/3'-nucleotidase: EC036_35140; 5'-deoxynucleotidase: EC036_31220; 5'-nucleotidase / UDP-sugar diphosphatase: EC036_10550.
dGMP <=> dGDP. ATP + dGMP <=> ADP + dGDP (R02090, EC 2.7.4.8). Catalysed by guanylate kinase: EC036_01130.
N6-Succino-2-amino-2'-deoxyadenylate => dZMP. N6-Succino-2-amino-2'-deoxyadenylate <=> dZMP + Fumarate (R12851, EC 4.3.2.2). Catalysed by adenylosuccinate lyase: EC036_16890.
dZMP => dZDP. dZMP + ATP <=> dZDP + ADP (R12852, EC 2.7.4.8). Catalysed by guanylate kinase: EC036_01130.
dZDP => dZTP. dZDP + ATP <=> dZTP + ADP (R12853, EC 2.7.4.6). Catalysed by nucleoside-diphosphate kinase: EC036_32860.
Deoxyguanosine <=> Guanine. Deoxyguanosine + Orthophosphate <=> Guanine + 2-Deoxy-D-ribose 1-phosphate (R01969, EC 2.4.2.1). Catalysed by purine-nucleoside phosphorylase: EC036_06290.
dGTP => Deoxyguanosine. dGTP + H2O <=> Deoxyguanosine + Triphosphate (R01856, EC 3.1.5.1). Catalysed by dGTPase: EC036_07910.
GTP => GMP. GTP + H2O <=> GMP + Diphosphate (R00426, EC 3.6.1.9). Catalysed by nucleoside triphosphate diphosphatase: EC036_35360.
GTP => Guanosine 3'-diphosphate 5'-triphosphate. ATP + GTP <=> AMP + Guanosine 3'-diphosphate 5'-triphosphate (R00429, EC 2.7.6.5). Catalysed by GTP pyrophosphokinase: EC036_35370; GTP diphosphokinase / guanosine-3',5'-bis(diphosphate) 3'-diphosphatase: EC036_01110.
Guanosine 3'-diphosphate 5'-triphosphate <=> Guanosine 3',5'-bis(diphosphate). Guanosine 3'-diphosphate 5'-triphosphate + H2O <=> Guanosine 3',5'-bis(diphosphate) + Orthophosphate (R03409, EC 3.6.1.11, 3.6.1.40). Catalysed by exopolyphosphatase / guanosine-5'-triphosphate,3'-diphosphate pyrophosphatase: EC036_32520, EC036_43110.
Guanosine 3',5'-bis(diphosphate) <=> GDP. Guanosine 3',5'-bis(diphosphate) + H2O <=> GDP + Diphosphate (R00336, EC 3.1.7.2). Catalysed by GTP diphosphokinase / guanosine-3',5'-bis(diphosphate) 3'-diphosphatase: EC036_01110.
GTP => 3',5'-Cyclic GMP. GTP <=> 3',5'-Cyclic GMP + Diphosphate (R00434, EC 4.6.1.1). Catalysed by adenylate cyclase, class 1: EC036_42900.
GTP => dGTP. GTP + Formate <=> dGTP + CO2 + H2O (R11633, EC 1.1.98.6). Catalysed by ribonucleoside-triphosphate reductase (formate): EC036_04810.
ITP => IDP. ITP + H2O <=> IDP + Orthophosphate (R00719, EC 3.6.1.73). Catalysed by inosine/xanthosine triphosphatase: EC036_06400.
IDP <=> ITP. ATP + IDP <=> ADP + ITP (R00722, EC 2.7.4.6). Catalysed by nucleoside-diphosphate kinase: EC036_32860.
ITP => IMP. ITP + H2O <=> IMP + Diphosphate (R00720, EC 3.6.1.66). Catalysed by XTP/dITP diphosphohydrolase: EC036_36780; nucleoside triphosphate diphosphatase: EC036_35360.
ADP-ribose => D-Ribose 5-phosphate. ADP-ribose + H2O <=> AMP + D-Ribose 5-phosphate (R01054, EC 3.6.1.13, 3.6.1.-). Catalysed by ADP-ribose diphosphatase: EC036_37570; ADP compounds hydrolase: EC036_41290.
alpha-D-Ribose 1-phosphate <=> D-Ribose 5-phosphate (R01057, EC 5.4.2.2, 5.4.2.7). Catalysed by phosphoglucomutase: EC036_12350; phosphopentomutase: EC036_06280.
XTP => Xanthosine 5'-phosphate. XTP + H2O <=> Xanthosine 5'-phosphate + Diphosphate (R02720, EC 3.6.1.66). Catalysed by XTP/dITP diphosphohydrolase: EC036_36780.
dIDP <=> dITP. ATP + dIDP <=> ADP + dITP (R03530, EC 2.7.4.6). Catalysed by nucleoside-diphosphate kinase: EC036_32860.
dITP => 2'-Deoxyinosine 5'-phosphate. dITP + H2O <=> 2'-Deoxyinosine 5'-phosphate + Diphosphate (R03531, EC 3.6.1.66). Catalysed by XTP/dITP diphosphohydrolase: EC036_36780.
2',3'-Cyclic AMP => 3'-AMP. 2',3'-Cyclic AMP + H2O <=> 3'-AMP (R03537, EC 3.1.4.16). Catalysed by 2',3'-cyclic-nucleotide 2'-phosphodiesterase / 3'-nucleotidase: EC036_04350.
3'-AMP => Adenosine. 3'-AMP + H2O <=> Adenosine + Orthophosphate (R01562, EC 3.1.3.6). Catalysed by 2',3'-cyclic-nucleotide 2'-phosphodiesterase / 3'-nucleotidase: EC036_04350; 5'/3'-nucleotidase: EC036_35140.
2',3'-Cyclic GMP => Guanosine 3'-phosphate. 2',3'-Cyclic GMP + H2O <=> Guanosine 3'-phosphate (R05135, EC 3.1.4.16). Catalysed by 2',3'-cyclic-nucleotide 2'-phosphodiesterase / 3'-nucleotidase: EC036_04350.
Guanosine 3'-phosphate => Guanosine. Guanosine 3'-phosphate + H2O <=> Guanosine + Orthophosphate (R02148, EC 3.1.3.6). Catalysed by 2',3'-cyclic-nucleotide 2'-phosphodiesterase / 3'-nucleotidase: EC036_04350; 5'/3'-nucleotidase: EC036_35140.
Sulfate => Adenylyl sulfate. ATP + Sulfate <=> Diphosphate + Adenylyl sulfate (R00529, EC 2.7.7.4). Catalysed by sulfate adenylyltransferase subunit 1: EC036_35210; sulfate adenylyltransferase subunit 2: EC036_35220.
Adenylyl sulfate => 3'-Phosphoadenylyl sulfate. ATP + Adenylyl sulfate <=> ADP + 3'-Phosphoadenylyl sulfate (R00509, EC 2.7.1.25). Catalysed by adenylylsulfate kinase: EC036_35200.

This pathway is Purine metabolism - Enterobacter cloacae GGT036.
KEGG pathway eclg00230
Class: Metabolism > Nucleotide metabolism

[Modules complete in this genome]
De novo purine biosynthesis, PRPP + glutamine => IMP (M00048)
Adenine ribonucleotide biosynthesis, IMP => ADP,ATP (M00049)
Guanine ribonucleotide biosynthesis, IMP => GDP,GTP (M00050)
Deoxyribonucleotide biosynthesis, ADP/GDP/CDP/UDP => dATP/dGTP/dCTP/dUTP (M00053)
PRPP biosynthesis, ribose-5P => PRPP (M00005)
